Purine and Pyrimidine Biosynthesis in Shewanella oneidensis MR-1
Subsystem of Pinchuck2010 - Genome-scale metabolic network of Shewanella oneidensis (iSO783) (Unsaif/metabolic_modelling_advancements), a genome-scale metabolic model of Shewanella oneidensis MR-1. It holds 21 reactions and 19 genes.
The model file names no subsystems; reactions are grouped by the subsystem or pathway that their identifiers have in BiGG, VMH, KEGG or MetaCyc, so a group may be only a fragment of its pathway.

- 25aics ⇌ aicar + fum in the cytosol. Adenylosuccinate lyase (EC 4.3.2.2), encoded by SO2635.
- 10fthf + aicar ⇌ fprica + thf in the cytosol. Phosphoribosylaminoimidazolecarboxamide formyltransferase (EC 2.1.2.3), encoded by SO0442.
- h2o + imp ⇌ fprica in the cytosol. IMP cyclohydrolase (EC 2.1.2.3, 3.5.4.10), encoded by SO0442.
- 10fthf + gar ⇌ fgam + h + thf in the cytosol. Phosphoribosylglycinamide formyltransferase (EC 2.1.2.2), encoded by SO2761.
- atp + fgam + gln-L + h2o → adp + fpram + glu-L + 2 h + pi in the cytosol. Phosphoribosylformylglycinamidine synthase (EC 6.3.5.3), encoded by SO3287.
- atp + fpram → adp + air + h + pi in the cytosol. Phosphoribosylaminoimidazole synthase (EC 6.3.3.1), encoded by SO2760.
- air + atp + hco3 → 5caiz + adp + h + pi in the cytosol. Phosphoribosylaminoimidazole carboxylase (EC 6.3.4.18), encoded by SO3555.
- 5aizc ⇌ 5caiz in the cytosol. Phosphoribosylaminoimidazole carboxylase (mutase rxn) (EC 5.4.99.18), encoded by SO3554.
- dcamp ⇌ amp + fum in the cytosol. Adenylsuccinate lyase (EC 4.3.2.2), encoded by SO2635.
- asp-L + gtp + imp → dcamp + gdp + 2 h + pi in the cytosol. Adenylosuccinate synthase (EC 6.3.4.4), encoded by SO1258 or SO3937.
- asp-L + cbp → cbasp + h + pi in the cytosol. Aspartate carbamoyltransferase (EC 2.1.3.2), encoded by SO1301.
- dhor-S + h2o ⇌ cbasp + h in the cytosol. Dihydroorotase (EC 3.5.2.3), encoded by SO3695.
- atp + gln-L + h2o + utp → adp + ctp + glu-L + 2 h + pi in the cytosol. CTP synthase (glutamine) (EC 6.3.4.2), encoded by SO3441.
- dhor-S + ubq8 → orot + ubq8h2 in the cytosol. Dihydoorotic acid dehydrogenase (quinone8), encoded by SO2592.
- orot5p + ppi ⇌ orot + prpp in the cytosol. Orotate phosphoribosyltransferase (EC 2.4.2.10), encoded by SO4255.
- gln-L + h2o + prpp → glu-L + ppi + pram in the cytosol. Glutamine phosphoribosyldiphosphate amidotransferase (EC 2.4.2.14), encoded by SO3064.
- dhor-S + mqn7 → mql7 + orot in the cytosol. Dihydoorotic acid  ubiquinone 6   irreversible (EC 1.3.3.1), encoded by SO2592.
- atp + for + gar → adp + fgam + h + pi in the cytosol. GAR transformylase-T (EC 2.1.2, 2.1.2.-), encoded by SO3613.
- h2o + imp + nad → h + nadh + xmp in the cytosol. IMP dehydrogenase (EC 1.1.1.205), encoded by SO3293.
- atp + gln-L + h2o + xmp → amp + glu-L + gmp + 2 h + ppi in the cytosol. GMP synthase (EC 6.3.5.2), encoded by SO3292.
- h + orot5p → co2 + ump in the cytosol. Orotidine-5'-phosphate decarboxylase (EC 4.1.1.23), encoded by SO2398.

Genes: SO2635, SO1258, SO3937, SO0442, SO3555, SO3554, SO1301, SO3441, SO2592, SO3695, SO2761, SO3613, SO3064, SO3292, SO3293, SO2398, SO4255, SO2760, SO3287